2-methylcitrate cycle I in an organism or community that the file does not name
Subsystem of Andres (Talon-Jost/SynCom), a genome-scale metabolic model of an organism or community that the file does not name. It holds 8 reactions and 9 genes.

1. (2S,3R)-3-hydroxybutane-1,2,3-tricarboxylate pyruvate-lyase (succinate-forming) (rxn00289_c0), EC 4.1.3.30
   Methylisocitrate <-> Pyruvate + Succinate  (cytosol)
   Genes: gnl_DSMZ_unitig_0_quiver_consensus_2025775_2026656

2. methyisocitrate lyase, mitochondrial (rxn09402_c0), EC 4.1.3.30
   2-Methylcitrate <-> Pyruvate + Succinate  (cytosol)
   Genes: gnl_DSMZ_unitig_0_quiver_consensus_2025775_2026656

3. Propanoate:CoA ligase (AMP-forming) (rxn00674_c0), EC 6.2.1.17
   ATP + CoA + Propionate -> PPi + H+ + AMP + Propionyl-CoA  (cytosol)
   Genes: gnl_DSMZ_unitig_0_quiver_consensus_3045623_3047461 or gnl_DSMZ_unitig_0_quiver_consensus_5189899_5187956 or gnl_DSMZ_unitig_0_quiver_consensus_6034804_6036738

4. propanoyl-CoA:oxaloacetate C-propanoyltransferase (thioester-hydrolysing, 1-carboxyethyl-forming) (rxn00679_c0), EC 2.3.3.5, 4.1.3.31
   H2O + Oxaloacetate + Propionyl-CoA -> H+ + CoA + 2-Methylcitrate  (cytosol)
   Genes: gnl_DSMZ_unitig_0_quiver_consensus_2026772_2027866

5. 2-Hydroxybutane-1,2,3-tricarboxylate hydro-lyase (rxn03060_c0), EC 4.2.1.79
   2-Methylcitrate <-> H2O + cis-2-Methylaconitate  (cytosol)
   Genes: gnl_DSMZ_unitig_0_quiver_consensus_2031918_2033399

6. (2S,3R)-3-Hydroxybutane-1,2,3-tricarboxylate hydro-lyase (rxn03061_c0), EC 4.2.1.99
   Methylisocitrate <-> H2O + cis-2-Methylaconitate  (cytosol)
   Genes: gnl_DSMZ_unitig_0_quiver_consensus_2027995_2030502 or gnl_DSMZ_unitig_0_quiver_consensus_2110296_2107579 or gnl_DSMZ_unitig_0_quiver_consensus_2799582_2797006

7. ATP:propanoate adenylyltransferase (rxn00986_c0), EC 6.2.1.17
   ATP + Propionate -> PPi + Propionyladenylate  (cytosol)
   Genes: gnl_DSMZ_unitig_0_quiver_consensus_3045623_3047461 or gnl_DSMZ_unitig_0_quiver_consensus_5189899_5187956 or gnl_DSMZ_unitig_0_quiver_consensus_6034804_6036738

8. Propionyladenylate:CoA propionyltransferase (rxn00675_c0), EC 6.2.1.17
   CoA + Propionyladenylate -> H+ + AMP + Propionyl-CoA  (cytosol)
   Genes: gnl_DSMZ_unitig_0_quiver_consensus_3045623_3047461 or gnl_DSMZ_unitig_0_quiver_consensus_5189899_5187956 or gnl_DSMZ_unitig_0_quiver_consensus_6034804_6036738